# Cardiolipin Biosynthesis CL(13:0/a-15:0/i-20:0/21:0) (SMP0624008)

Organism: Rattus norvegicus
Category: Metabolite Pathway / Metabolic
Propagated by homology from SMP0196716

## Description
Cardiolipin (CL) is an important component of the inner mitochondrial membrane where it constitutes about 20% of the total lipid composition. It is essential for the optimal function of numerous enzymes that are involved in mitochondrial energy metabolism (Wikipedia). Cardiolipin biosynthesis occurs mainly in the mitochondria, but there also exists an alternative synthesis route for CDP-diacylglycerol that takes place in the endoplasmic reticulum. This second route may supplement this pathway. All membrane-localized enzymes are coloured dark green in the image. First, dihydroxyacetone phosphate (or glycerone phosphate) from glycolysis is used by the cytosolic enzyme glycerol-3-phosphate dehydrogenase [NAD(+)] to synthesize sn-glycerol 3-phosphate. Second, the mitochondrial outer membrane enzyme glycerol-3-phosphate acyltransferase esterifies an acyl-group to the sn-1 position of sn-glycerol 3-phosphate to form 1-acyl-sn-glycerol 3-phosphate (lysophosphatidic acid or LPA). Third, the enzyme 1-acyl-sn-glycerol-3-phosphate acyltransferase converts LPA into phosphatidic acid (PA or 1,2-diacyl-sn-glycerol 3-phosphate) by esterifying an acyl-group to the sn-2 position of the glycerol backbone. PA is then transferred to the inner mitochondrial membrane to continue cardiolipin synthesis. Fourth, magnesium-dependent phosphatidate cytidylyltransferase catalyzes the conversion of PA into CDP-diacylglycerol. Fifth, CDP-diacylglycerol--glycerol-3-phosphate 3-phosphatidyltransferase synthesizes phosphatidylglycerophosphate (PGP). Sixth, phosphatidylglycerophosphatase and protein-tyrosine phosphatase dephosphorylates PGP to form phosphatidylglycerol (PG). Last, cardiolipin synthase catalyzes the synthesis of cardiolipin by transferring a phosphatidyl group from a second CDP-diacylglycerol to PG. It requires a divalent metal cation cofactor.

## References
PMID 15057822, PMID 22673903, PMID 15489334, PMID 15632090